Microbial metabolism in diverse environments - Paenibacillus sp. 32O-W (part 1 of 2)
KEGG pathway pow01120
Organism: Paenibacillus sp. 32O-W (Prokaryotes > Bacteria > Bacilli > Paenibacillus)
Genes are placed on KEGG's reference pathway by orthology. The organism may not use every step.
Class: Pathway map

[Pentose phosphate pathway (Pentose phosphate cycle) (module M00004, complete in this genome)]
(1) beta-D-Glucose 6-phosphate <=> D-Glucono-1,5-lactone 6-phosphate. beta-D-Glucose 6-phosphate + NADP+ <=> D-Glucono-1,5-lactone 6-phosphate + NADPH + H+ (R02736, EC 1.1.1.363, 1.1.1.49). Catalysed by glucose-6-phosphate 1-dehydrogenase: IJ21_08260, IJ21_41900. Alternatively: beta-D-Glucose 6-phosphate + NAD+ <=> D-Glucono-1,5-lactone 6-phosphate + NADH + H+ (R10907, EC 1.1.1.363). Catalysed by glucose-6-phosphate 1-dehydrogenase: IJ21_08260, IJ21_41900.
(2) D-Glucono-1,5-lactone 6-phosphate <=> 6-Phospho-D-gluconate. D-Glucono-1,5-lactone 6-phosphate + H2O <=> 6-Phospho-D-gluconate (R02035, EC 3.1.1.31). Catalysed by 6-phosphogluconolactonase: IJ21_44360.
(3) 6-Phospho-D-gluconate <=> D-Ribulose 5-phosphate. 6-Phospho-D-gluconate + NADP+ <=> D-Ribulose 5-phosphate + CO2 + NADPH + H+ (R01528, EC 1.1.1.44). Catalysed by 6-phosphogluconate dehydrogenase: IJ21_08270, IJ21_20220. Alternatively: 6-Phospho-D-gluconate + NAD+ <=> D-Ribulose 5-phosphate + CO2 + NADH + H+ (R10221, EC 1.1.1.343). Catalysed by 6-phosphogluconate dehydrogenase: IJ21_08270, IJ21_20220.
(4) D-Ribulose 5-phosphate <=> D-Xylulose 5-phosphate (R01529, EC 5.1.3.1). Catalysed by ribulose-phosphate 3-epimerase: IJ21_20790.
(5) From the product of step 3: D-Ribulose 5-phosphate <=> D-Ribose 5-phosphate. D-Ribose 5-phosphate <=> D-Ribulose 5-phosphate (R01056, EC 5.3.1.6). Catalysed by ribose 5-phosphate isomerase B: IJ21_00830, IJ21_01170, IJ21_05790, IJ21_26300.
(6) D-Ribose 5-phosphate + D-Xylulose 5-phosphate <=> Sedoheptulose 7-phosphate + D-Glyceraldehyde 3-phosphate. Sedoheptulose 7-phosphate + D-Glyceraldehyde 3-phosphate <=> D-Ribose 5-phosphate + D-Xylulose 5-phosphate (R01641, EC 2.2.1.1). Catalysed by transketolase: IJ21_00780, IJ21_31790, IJ21_31800, IJ21_41290.
(7) Sedoheptulose 7-phosphate + D-Glyceraldehyde 3-phosphate <=> D-Erythrose 4-phosphate + D-Fructose 6-phosphate (R08575, EC 2.2.1.2). Catalysed by transaldolase: IJ21_00790, IJ21_16720, IJ21_41630.
(8) D-Erythrose 4-phosphate + D-Xylulose 5-phosphate <=> D-Fructose 6-phosphate + D-Glyceraldehyde 3-phosphate. D-Fructose 6-phosphate + D-Glyceraldehyde 3-phosphate <=> D-Erythrose 4-phosphate + D-Xylulose 5-phosphate (R01067, EC 2.2.1.1). Catalysed by transketolase: IJ21_00780, IJ21_31790, IJ21_31800, IJ21_41290.
(9) D-Fructose 6-phosphate <=> alpha-D-Glucose 6-phosphate. alpha-D-Glucose 6-phosphate <=> D-Fructose 6-phosphate (R13199, EC 5.3.1.9). Catalysed by glucose-6-phosphate isomerase: IJ21_41260.
(10) alpha-D-Glucose 6-phosphate <=> beta-D-Glucose 6-phosphate (R02739, EC 5.3.1.9). Catalysed by glucose-6-phosphate isomerase: IJ21_41260.

[Ectoine biosynthesis, aspartate => ectoine (module M00033, complete in this genome)]
(1) L-Aspartate <=> 4-Phospho-L-aspartate. ATP + L-Aspartate <=> ADP + 4-Phospho-L-aspartate (R00480, EC 2.7.2.4). Catalysed by aspartate kinase: IJ21_22090, IJ21_30220.
(2) 4-Phospho-L-aspartate <=> L-Aspartate 4-semialdehyde. L-Aspartate 4-semialdehyde + Orthophosphate + NADP+ <=> 4-Phospho-L-aspartate + NADPH + H+ (R02291, EC 1.2.1.11). Catalysed by aspartate-semialdehyde dehydrogenase: IJ21_22080.
(3) L-Aspartate 4-semialdehyde <=> L-2,4-Diaminobutanoate. L-Glutamate + L-Aspartate 4-semialdehyde <=> 2-Oxoglutarate + L-2,4-Diaminobutanoate (R06977, EC 2.6.1.76). Catalysed by diaminobutyrate-2-oxoglutarate transaminase: IJ21_09500, IJ21_46110.
(4) L-2,4-Diaminobutanoate <=> N(gamma)-Acetyldiaminobutyrate. L-2,4-Diaminobutanoate + Acetyl-CoA <=> N(gamma)-Acetyldiaminobutyrate + CoA (R06978, EC 2.3.1.178). Catalysed by L-2,4-diaminobutyric acid acetyltransferase: IJ21_09490.
(5) N(gamma)-Acetyldiaminobutyrate <=> Ectoine. N(gamma)-Acetyldiaminobutyrate <=> H2O + Ectoine (R06979, EC 4.2.1.108). Catalysed by L-ectoine synthase: IJ21_09510.

[Galacturonate degradation, bacteria, galacturonate => pyruvate + glyceraldehyde-3P (module M00631, complete in this genome)]
(1) D-Galacturonate <=> D-Tagaturonate (R01983, EC 5.3.1.12). Catalysed by glucuronate isomerase: IJ21_04890.
(2) D-Tagaturonate <=> D-Altronate. D-Altronate + NAD+ <=> D-Tagaturonate + NADH + H+ (R02555, EC 1.1.1.58). Catalysed by tagaturonate reductase: IJ21_38720.
(3) D-Altronate <=> 2-Dehydro-3-deoxy-D-gluconate. D-Altronate <=> 2-Dehydro-3-deoxy-D-gluconate + H2O (R01540, EC 4.2.1.7). Catalysed by altronate hydrolase: IJ21_38710; altronate dehydratase small subunit: IJ21_15100; altronate dehydratase large subunit: IJ21_15110.
(4) 2-Dehydro-3-deoxy-D-gluconate <=> 2-Dehydro-3-deoxy-6-phospho-D-gluconate. ATP + 2-Dehydro-3-deoxy-D-gluconate <=> ADP + 2-Dehydro-3-deoxy-6-phospho-D-gluconate (R01541, EC 2.7.1.45). Catalysed by 2-dehydro-3-deoxygluconokinase: IJ21_15040.
(5) 2-Dehydro-3-deoxy-6-phospho-D-gluconate <=> Pyruvate + D-Glyceraldehyde 3-phosphate. 2-Dehydro-3-deoxy-6-phospho-D-gluconate <=> D-Glyceraldehyde 3-phosphate + Pyruvate (R05605, EC 4.1.2.14). Catalysed by 2-dehydro-3-deoxyphosphogluconate aldolase / (4S)-4-hydroxy-2-oxoglutarate aldolase: IJ21_44110, IJ21_47110.

[Formaldehyde assimilation, ribulose monophosphate pathway (module M00345, complete in this genome)]
(1) D-Ribulose 5-phosphate + Formaldehyde <=> D-arabino-Hex-3-ulose 6-phosphate (R05338, EC 4.1.2.43). Catalysed by 3-hexulose-6-phosphate synthase: IJ21_08240.
(2) D-arabino-Hex-3-ulose 6-phosphate <=> D-Fructose 6-phosphate (R05339, EC 5.3.1.27). Catalysed by 6-phospho-3-hexuloisomerase: IJ21_08250.
(3) D-Fructose 6-phosphate <=> D-Fructose 1,6-bisphosphate. ATP + D-Fructose 6-phosphate <=> ADP + D-Fructose 1,6-bisphosphate (R00756, EC 2.7.1.11). Catalysed by 6-phosphofructokinase 1: IJ21_35890.
(4) D-Fructose 1,6-bisphosphate <=> D-Glyceraldehyde 3-phosphate. D-Fructose 1,6-bisphosphate <=> Glycerone phosphate + D-Glyceraldehyde 3-phosphate (R01068, EC 4.1.2.13). Catalysed by fructose-bisphosphate aldolase, class II: IJ21_02090.

[Assimilatory sulfate reduction, sulfate => H2S (module M00176, complete in this genome)]
(1) Sulfate <=> Adenylyl sulfate. ATP + Sulfate <=> Diphosphate + Adenylyl sulfate (R00529, EC 2.7.7.4). Catalysed by sulfate adenylyltransferase: IJ21_07790.
(2) Adenylyl sulfate <=> 3'-Phosphoadenylyl sulfate. ATP + Adenylyl sulfate <=> ADP + 3'-Phosphoadenylyl sulfate (R00509, EC 2.7.1.25). Catalysed by adenylylsulfate kinase: IJ21_29470, IJ21_43320.
(3) 3'-Phosphoadenylyl sulfate <=> Sulfite. Thioredoxin + 3'-Phosphoadenylyl sulfate <=> Thioredoxin disulfide + Sulfite + Adenosine 3',5'-bisphosphate (R02021, EC 1.8.4.8). Catalysed by phosphoadenosine phosphosulfate reductase: IJ21_07780.
(4) Sulfite <=> Hydrogen sulfide. Hydrogen sulfide + 6 Oxidized ferredoxin + 3 H2O <=> Sulfite + 6 Reduced ferredoxin + 6 H+ (R00859, EC 1.8.7.1). Catalysed by sulfite reductase (ferredoxin): IJ21_31650.

[Phosphate acetyltransferase-acetate kinase pathway, acetyl-CoA => acetate (module M00579, complete in this genome)]
(1) Acetyl-CoA <=> Acetyl phosphate. Acetyl-CoA + Orthophosphate <=> CoA + Acetyl phosphate (R00230, EC 2.3.1.8). Catalysed by putative phosphotransacetylase: IJ21_22340.
(2) Acetyl phosphate <=> Acetate. ATP + Acetate <=> ADP + Acetyl phosphate (R00315, EC 2.7.2.1). Catalysed by acetate kinase: IJ21_24170.

[CAM (Crassulacean acid metabolism), dark (module M00168, complete in this genome)]
(1) Phosphoenolpyruvate + CO2 <=> Oxaloacetate. Orthophosphate + Oxaloacetate <=> H2O + Phosphoenolpyruvate + CO2 (R00345, EC 4.1.1.31). Catalysed by phosphoenolpyruvate carboxylase: IJ21_08100.
(2) Oxaloacetate <=> (S)-Malate. (S)-Malate + NAD+ <=> Oxaloacetate + NADH + H+ (R00342, EC 1.1.1.37). Catalysed by malate dehydrogenase: IJ21_15010.

[Reductive pentose phosphate cycle (Calvin cycle) (module M00165, partly present)]
(1) CO2 + D-Ribulose 1,5-bisphosphate <=> 3-Phospho-D-glycerate. Reaction R00024. No gene is listed for this step.
(2) 3-Phospho-D-glycerate <=> 3-Phospho-D-glyceroyl phosphate. ATP + 3-Phospho-D-glycerate <=> ADP + 3-Phospho-D-glyceroyl phosphate (R01512, EC 2.7.2.3). Catalysed by phosphoglycerate kinase: IJ21_01600.
(3) 3-Phospho-D-glyceroyl phosphate <=> D-Glyceraldehyde 3-phosphate. D-Glyceraldehyde 3-phosphate + Orthophosphate + NAD+ <=> 3-Phospho-D-glyceroyl phosphate + NADH + H+ (R01061, EC 1.2.1.12, 1.2.1.59). Catalysed by glyceraldehyde 3-phosphate dehydrogenase (phosphorylating): IJ21_01610; glyceraldehyde-3-phosphate dehydrogenase (NAD(P)+) (phosphorylating): IJ21_33010. Alternatively: D-Glyceraldehyde 3-phosphate + Orthophosphate + NADP+ <=> 3-Phospho-D-glyceroyl phosphate + NADPH + H+ (R01063, EC 1.2.1.59). Catalysed by glyceraldehyde-3-phosphate dehydrogenase (NAD(P)+) (phosphorylating): IJ21_33010.
(4) D-Glyceraldehyde 3-phosphate <=> Glycerone phosphate (R01015, EC 5.3.1.1). Catalysed by triosephosphate isomerase (TIM): IJ21_01590.
(5) D-Glyceraldehyde 3-phosphate + Glycerone phosphate <=> D-Fructose 1,6-bisphosphate. Reaction R01068 (IJ21_02090), as in step 4 of module M00345.
(6) D-Fructose 1,6-bisphosphate <=> D-Fructose 6-phosphate. D-Fructose 1,6-bisphosphate + H2O <=> D-Fructose 6-phosphate + Orthophosphate (R00762, EC 3.1.3.11). Catalysed by fructose-1,6-bisphosphatase II: IJ21_00800, IJ21_26340, IJ21_41650.
(7) D-Fructose 6-phosphate + D-Glyceraldehyde 3-phosphate <=> D-Erythrose 4-phosphate + D-Xylulose 5-phosphate. Reaction R01067 (IJ21_00780, IJ21_31790, IJ21_31800, IJ21_41290), as in step 8 of module M00004.
(8) D-Erythrose 4-phosphate + Glycerone phosphate <=> Sedoheptulose 1,7-bisphosphate. Sedoheptulose 1,7-bisphosphate <=> Glycerone phosphate + D-Erythrose 4-phosphate (R01829, EC 4.1.2.13). Catalysed by fructose-bisphosphate aldolase, class II: IJ21_02090.
(9) From the product of step 7: D-Erythrose 4-phosphate + D-Fructose 6-phosphate <=> Sedoheptulose 7-phosphate + D-Glyceraldehyde 3-phosphate. Reaction R08575 (IJ21_00790, IJ21_16720, IJ21_41630), as in step 7 of module M00004.
(10) From the product of step 8: Sedoheptulose 1,7-bisphosphate <=> Sedoheptulose 7-phosphate. Reaction R01845. No gene is listed for this step.
(11) Sedoheptulose 7-phosphate + D-Glyceraldehyde 3-phosphate <=> D-Ribose 5-phosphate + D-Xylulose 5-phosphate. Reaction R01641 (IJ21_00780, IJ21_31790, IJ21_31800, IJ21_41290), as in step 6 of module M00004.
(12) D-Ribose 5-phosphate <=> D-Ribulose 5-phosphate. Reaction R01056 (IJ21_00830, IJ21_01170, IJ21_05790, IJ21_26300), as in step 5 of module M00004.
(13) From the product of step 11: D-Xylulose 5-phosphate <=> D-Ribulose 5-phosphate. Reaction R01529 (IJ21_20790), as in step 4 of module M00004.
(14) D-Ribulose 5-phosphate <=> D-Ribulose 1,5-bisphosphate. Reaction R01523. No gene is listed for this step.

[Reductive citrate cycle (Arnon-Buchanan cycle) (module M00173, partly present)]
(1) Acetyl-CoA <=> Pyruvate. 2 Reduced ferredoxin + Acetyl-CoA + CO2 + 2 H+ <=> 2 Oxidized ferredoxin + Pyruvate + CoA (R01196, EC 1.2.7.1, 1.2.7.11). Catalysed by pyruvate ferredoxin oxidoreductase alpha subunit: IJ21_26380; pyruvate ferredoxin oxidoreductase gamma subunit: IJ21_26370; 2-oxoglutarate/2-oxoacid ferredoxin oxidoreductase subunit alpha: IJ21_22320; 2-oxoglutarate/2-oxoacid ferredoxin oxidoreductase subunit beta: IJ21_22330.
(2) Pyruvate <=> Phosphoenolpyruvate. ATP + Pyruvate + Orthophosphate <=> AMP + Phosphoenolpyruvate + Diphosphate (R00206, EC 2.7.9.1). Catalysed by pyruvate, orthophosphate dikinase: IJ21_32950.
(3) Phosphoenolpyruvate <=> Oxaloacetate. Reaction R00345 (IJ21_08100), as in step 1 of module M00168.
(4) Oxaloacetate <=> (S)-Malate. Reaction R00342 (IJ21_15010), as in step 2 of module M00168.
(5) (S)-Malate <=> Fumarate. (S)-Malate <=> Fumarate + H2O (R01082, EC 4.2.1.2). Catalysed by fumarate hydratase, class I: IJ21_38430; fumarate hydratase, class II: IJ21_47100.
(6) Fumarate <=> Succinate. Quinone + Succinate <=> Hydroquinone + Fumarate (R02164, EC 1.3.5.1). Catalysed by succinate dehydrogenase flavoprotein subunit: IJ21_13880; succinate dehydrogenase iron-sulfur subunit: IJ21_13890; succinate dehydrogenase cytochrome b subunit: IJ21_13870.
(7) Succinate <=> Succinyl-CoA. ATP + Succinate + CoA <=> ADP + Orthophosphate + Succinyl-CoA (R00405, EC 6.2.1.5). Catalysed by succinyl-CoA synthetase alpha subunit: IJ21_21380; succinyl-CoA synthetase beta subunit: IJ21_21370.
(8) Succinyl-CoA <=> 2-Oxoglutarate. 2 Reduced ferredoxin + Succinyl-CoA + CO2 + 2 H+ <=> 2 Oxidized ferredoxin + 2-Oxoglutarate + CoA (R01197, EC 1.2.7.11, 1.2.7.3). Catalysed by 2-oxoglutarate/2-oxoacid ferredoxin oxidoreductase subunit alpha: IJ21_22320; 2-oxoglutarate/2-oxoacid ferredoxin oxidoreductase subunit beta: IJ21_22330.
(9) 2-Oxoglutarate <=> Isocitrate. Isocitrate + NADP+ <=> 2-Oxoglutarate + CO2 + NADPH + H+ (R00267, EC 1.1.1.42). Catalysed by isocitrate dehydrogenase: IJ21_15000.
(10) Isocitrate <=> cis-Aconitate. Isocitrate <=> cis-Aconitate + H2O (R01900, EC 4.2.1.3). Catalysed by aconitate hydratase A / 2-methylisocitrate dehydratase: IJ21_46830.
(11) cis-Aconitate <=> Citrate. Citrate <=> cis-Aconitate + H2O (R01325, EC 4.2.1.3). Catalysed by aconitate hydratase A / 2-methylisocitrate dehydratase: IJ21_46830.
(12) Citrate <=> (3S)-Citryl-CoA. Reaction R01322. No gene is listed for this step.
(13) (3S)-Citryl-CoA <=> Oxaloacetate + Acetyl-CoA. Reaction R00354. No gene is listed for this step.

[Formaldehyde assimilation, serine pathway (module M00346, partly present)]
(1) Glycine <=> L-Serine. 5,10-Methylenetetrahydrofolate + Glycine + H2O <=> Tetrahydrofolate + L-Serine (R00945, EC 2.1.2.1). Catalysed by glycine hydroxymethyltransferase: IJ21_05810.
(2) L-Serine <=> Hydroxypyruvate. Reaction R00588. No gene is listed for this step.
(3) Hydroxypyruvate <=> D-Glycerate. D-Glycerate + NAD+ <=> Hydroxypyruvate + NADH + H+ (R01388, EC 1.1.1.29, 1.1.1.81). Catalysed by glycerate dehydrogenase: IJ21_15900; glyoxylate/hydroxypyruvate/2-ketogluconate reductase: IJ21_45200.
(4) D-Glycerate <=> 2-Phospho-D-glycerate. D-Glycerate + ATP <=> 2-Phospho-D-glycerate + ADP (R08572, EC 2.7.1.165). Catalysed by glycerate 2-kinase: IJ21_13040, IJ21_17390.
(5) 2-Phospho-D-glycerate <=> Phosphoenolpyruvate. 2-Phospho-D-glycerate <=> Phosphoenolpyruvate + H2O (R00658, EC 4.2.1.11). Catalysed by enolase 1/2/3: IJ21_01570.
(6) Phosphoenolpyruvate <=> Oxaloacetate. Reaction R00345 (IJ21_08100), as in step 1 of module M00168.
(7) Oxaloacetate <=> (S)-Malate. Reaction R00342 (IJ21_15010), as in step 2 of module M00168.
(8) (S)-Malate <=> L-Malyl-CoA. Reaction R01256. No gene is listed for this step.
(9) L-Malyl-CoA <=> Glyoxylate. Reaction R00473. No gene is listed for this step.
(10) Glyoxylate <=> Glycine. Reaction R00588. No gene is listed for this step.

[Methylcitrate cycle (module M00982, partly present)]
(1) Oxaloacetate + Propanoyl-CoA <=> 2-Methylcitrate. 2-Methylcitrate + CoA <=> Propanoyl-CoA + Oxaloacetate + H2O (R00931, EC 2.3.3.5). Catalysed by 2-methylcitrate synthase: IJ21_14990.
(2) 2-Methylcitrate <=> 2-Methyl-trans-aconitate. Reaction R11263. No gene is listed for this step.
(3) 2-Methyl-trans-aconitate <=> (Z)-But-2-ene-1,2,3-tricarboxylate. Reaction R11264. No gene is listed for this step.
(4) (Z)-But-2-ene-1,2,3-tricarboxylate <=> (2S,3R)-3-Hydroxybutane-1,2,3-tricarboxylate. (2S,3R)-3-Hydroxybutane-1,2,3-tricarboxylate <=> (Z)-But-2-ene-1,2,3-tricarboxylate + H2O (R04425, EC 4.2.1.99). Catalysed by aconitate hydratase A / 2-methylisocitrate dehydratase: IJ21_46830.
(5) (2S,3R)-3-Hydroxybutane-1,2,3-tricarboxylate <=> Succinate. Reaction R00409. No gene is listed for this step.
(6) Succinate <=> Fumarate. Reaction R02164 (IJ21_13880, IJ21_13890, IJ21_13870), as in step 6 of module M00173.
(7) Fumarate <=> (S)-Malate. Reaction R01082 (IJ21_38430, IJ21_47100), as in step 5 of module M00173.
(8) (S)-Malate <=> Oxaloacetate. Reaction R00342 (IJ21_15010), as in step 2 of module M00168. Alternatively: (S)-Malate + Quinone <=> Oxaloacetate + Hydroquinone (R00361, EC 1.1.5.4). Catalysed by malate dehydrogenase (quinone): IJ21_04290.

[Coenzyme M biosynthesis (module M00358, partly present)]
(1) Phosphoenolpyruvate <=> (2R)-O-Phospho-3-sulfolactate. (2R)-O-Phospho-3-sulfolactate <=> Sulfite + Phosphoenolpyruvate (R07476, EC 4.4.1.19). Catalysed by phosphosulfolactate synthase: IJ21_30190.
(2) (2R)-O-Phospho-3-sulfolactate <=> (2R)-3-Sulfolactate. (2R)-O-Phospho-3-sulfolactate + H2O <=> (2R)-3-Sulfolactate + Orthophosphate (R05789, EC 3.1.3.71). Catalysed by 2-phosphosulfolactate phosphatase: IJ21_30200.
(3) (2R)-3-Sulfolactate <=> 3-Sulfopyruvate. (2R)-3-Sulfolactate + NAD+ <=> 3-Sulfopyruvate + NADH + H+ (R07136, EC 1.1.1.37). Catalysed by malate dehydrogenase: IJ21_15010.
(4) 3-Sulfopyruvate <=> Sulfoacetaldehyde. Reaction R05774. No gene is listed for this step.
(5) Sulfoacetaldehyde <=> Coenzyme M. Reaction R09153. No gene is listed for this step.

[Further reactions]
- Acetyl-CoA <=> Malonyl-CoA. ATP + Acetyl-CoA + HCO3- <=> ADP + Orthophosphate + Malonyl-CoA (R00742, EC 6.4.1.2). Catalysed by acetyl-CoA carboxylase, biotin carboxylase subunit: IJ21_30080; acetyl-CoA carboxylase carboxyl transferase subunit alpha: IJ21_14940; acetyl-CoA carboxylase carboxyl transferase subunit beta: IJ21_14930; acetyl-CoA carboxylase biotin carboxyl carrier protein: IJ21_30090.
- Propenoyl-CoA <=> Propanoyl-CoA. Propanoyl-CoA + NADP+ <=> Propenoyl-CoA + NADPH + H+ (R00919, EC 1.3.1.-). Catalysed by acrylyl-CoA reductase (NADPH): IJ21_32820.
- (S)-3-Hydroxybutanoyl-CoA <=> Acetoacetyl-CoA. (S)-3-Hydroxybutanoyl-CoA + NAD+ <=> Acetoacetyl-CoA + NADH + H+ (R01975, EC 1.1.1.35). Catalysed by 3-hydroxyacyl-CoA dehydrogenase: IJ21_47180.
- Acetoacetyl-CoA <=> Acetyl-CoA. 2 Acetyl-CoA <=> CoA + Acetoacetyl-CoA (R00238, EC 2.3.1.16). Catalysed by acetyl-CoA acyltransferase: IJ21_47170.
- Catechol <=> 2-Hydroxymuconate semialdehyde. Catechol + Oxygen <=> 2-Hydroxymuconate semialdehyde (R00816, EC 1.13.11.2). Catalysed by catechol 2,3-dioxygenase: IJ21_29610.
- 4-Hydroxy-2-oxopentanoate <=> Pyruvate + Acetaldehyde. Acetaldehyde + Pyruvate <=> 4-Hydroxy-2-oxopentanoate (R00750, EC 4.1.3.39). Catalysed by 4-hydroxy 2-oxovalerate aldolase: IJ21_40030.
- Acetaldehyde <=> Acetyl-CoA. Acetaldehyde + CoA + NAD+ <=> Acetyl-CoA + NADH + H+ (R00228, EC 1.2.1.10). Catalysed by acetaldehyde dehydrogenase / alcohol dehydrogenase: IJ21_27270.
- 4-Methylcatechol <=> 2-Hydroxy-5-methyl-cis,cis-muconic semialdehyde. 4-Methylcatechol + Oxygen <=> 2-Hydroxy-5-methyl-cis,cis-muconic semialdehyde (R05295, EC 1.13.11.2). Catalysed by catechol 2,3-dioxygenase: IJ21_29610.
- Oxaloacetate + Acetyl-CoA <=> Citrate. Citrate + CoA <=> Acetyl-CoA + H2O + Oxaloacetate (R00351, EC 2.3.3.5). Catalysed by 2-methylcitrate synthase: IJ21_14990.
- Isocitrate <=> Oxalosuccinate. Isocitrate + NADP+ <=> Oxalosuccinate + NADPH + H+ (R01899, EC 1.1.1.42). Catalysed by isocitrate dehydrogenase: IJ21_15000.
- Oxalosuccinate <=> 2-Oxoglutarate. Oxalosuccinate <=> 2-Oxoglutarate + CO2 (R00268, EC 1.1.1.42). Catalysed by isocitrate dehydrogenase: IJ21_15000.
- 2-Oxoglutarate <=> L-Glutamate. L-Glutamate + NADP+ + H2O <=> 2-Oxoglutarate + Ammonia + NADPH + H+ (R00248, EC 1.4.1.13). Catalysed by glutamate synthase (NADPH) large chain: IJ21_43620; glutamate synthase (NADPH) small chain: IJ21_25850.
- 5-Oxopentanoate <=> Glutarate. 5-Oxopentanoate + NAD+ + H2O <=> Glutarate + NADH + H+ (R02401, EC 1.2.1.20). Catalysed by succinate-semialdehyde dehydrogenase / glutarate-semialdehyde dehydrogenase: IJ21_10210.
- (3S)-3-Hydroxyadipyl-CoA <=> 3-Oxoadipyl-CoA. (3S)-3-Hydroxyadipyl-CoA + NAD+ <=> 3-Oxoadipyl-CoA + NADH + H+ (R06941, EC 1.1.1.157). Catalysed by 3-hydroxybutyryl-CoA dehydrogenase: IJ21_24160.
- 3-Oxoadipyl-CoA <=> Succinyl-CoA. Succinyl-CoA + Acetyl-CoA <=> CoA + 3-Oxoadipyl-CoA (R00829, EC 2.3.1.16). Catalysed by acetyl-CoA acyltransferase: IJ21_47170.
- Acetate <=> Acetyl-CoA. ATP + Acetate + CoA <=> AMP + Diphosphate + Acetyl-CoA (R00235, EC 6.2.1.1). Catalysed by acetyl-CoA synthetase: IJ21_20370.
- 10-Formyltetrahydrofolate <=> 5,10-Methenyltetrahydrofolate. 5,10-Methenyltetrahydrofolate + H2O <=> 10-Formyltetrahydrofolate + H+ (R01655, EC 3.5.4.9). Catalysed by methylenetetrahydrofolate dehydrogenase (NADP+) / methenyltetrahydrofolate cyclohydrolase: IJ21_30030.
- 5,10-Methenyltetrahydrofolate <=> 5,10-Methylenetetrahydrofolate. 5,10-Methylenetetrahydrofolate + NADP+ <=> 5,10-Methenyltetrahydrofolate + NADPH (R01220, EC 1.5.1.5). Catalysed by methylenetetrahydrofolate dehydrogenase (NADP+) / methenyltetrahydrofolate cyclohydrolase: IJ21_30030.
- 5,10-Methylenetetrahydrofolate <=> 5-Methyltetrahydrofolate. 5-Methyltetrahydrofolate + NAD+ <=> 5,10-Methylenetetrahydrofolate + NADH + H+ (R07168, EC 1.5.1.54). Catalysed by methionine synthase / methylenetetrahydrofolate reductase (NADH): IJ21_20650.
- Fumarate <=> Succinate. Fumarate + Coenzyme M + Coenzyme B <=> Succinate + Coenzyme M 7-mercaptoheptanoylthreonine-phosphate heterodisulfide (R10660, EC 1.3.4.1). Catalysed by fumarate reductase (CoM/CoB) subunit A: IJ21_10130.
- D-Galactonate <=> 2-Dehydro-3-deoxy-D-galactonate. D-Galactonate <=> 2-Dehydro-3-deoxy-D-galactonate + H2O (R03033, EC 4.2.1.6). Catalysed by galactonate dehydratase: IJ21_12720.
- Ascorbate <=> L-Ascorbate 6-phosphate. Protein N(pi)-phospho-L-histidine + Ascorbate <=> Protein histidine + L-Ascorbate 6-phosphate (R07671, EC 2.7.1.194). Catalysed by ascorbate PTS system EIIA or EIIAB component: IJ21_48450; ascorbate PTS system EIIB component: IJ21_48440; ascorbate PTS system EIIC component: IJ21_48430.
- L-Ribulose 5-phosphate <=> D-Xylulose 5-phosphate (R05850, EC 5.1.3.4). Catalysed by L-ribulose-5-phosphate 4-epimerase: IJ21_46970.
- 3-Oxopropanoate <=> Acetyl-CoA. 3-Oxopropanoate + CoA + NAD+ <=> Acetyl-CoA + CO2 + NADH + H+ (R00705, EC 1.2.1.18, 1.2.1.27). Catalysed by malonate-semialdehyde dehydrogenase (acetylating) / methylmalonate-semialdehyde dehydrogenase: IJ21_22560.
- 3-Oxopropanoate <=> Acetyl-CoA. 3-Oxopropanoate + CoA + NADP+ <=> Acetyl-CoA + CO2 + NADPH + H+ (R00706, EC 1.2.1.18). Catalysed by malonate-semialdehyde dehydrogenase (acetylating) / methylmalonate-semialdehyde dehydrogenase: IJ21_22560.
- Nitrite <=> Ammonia. Ammonia + 2 H2O + 6 Oxidized ferredoxin <=> Nitrite + 6 Reduced ferredoxin + 6 H+ (R00790, EC 1.7.7.1). Catalysed by ferredoxin-nitrite reductase: IJ21_06980.
- Thiosulfate <=> Sulfate. Thiosulfate + 5 H2O + 8 Ferricytochrome c <=> 2 Sulfate + 8 Ferrocytochrome c + 10 H+ (R10151). Catalysed by S-sulfosulfanyl-L-cysteine sulfohydrolase: IJ21_35100.
- Acetaldehyde <=> Acetate. Acetaldehyde + NADP+ + H2O <=> Acetate + NADPH + H+ (R00711, EC 1.2.1.-). Catalysed by aldehyde dehydrogenase: IJ21_33600.
- Glycolate <=> Glyoxylate. Glycolate + NADP+ <=> Glyoxylate + NADPH + H+ (R00465, EC 1.1.1.79). Catalysed by glyoxylate/hydroxypyruvate/2-ketogluconate reductase: IJ21_45200.
- Glycolate <=> Glyoxylate. Glycolate + Oxygen <=> Glyoxylate + Hydrogen peroxide (R00475, EC 1.1.3.15). Catalysed by glycolate dehydrogenase FAD-linked subunit: IJ21_31370; glycolate dehydrogenase iron-sulfur subunit: IJ21_31360.
